NM10 (wtscott31/megasphaera-mjr8396c-gem): Bifidobacterium shunt
Organism: an organism or community that the file does not name
32 reactions and 13 genes.

1. ATP:acetate phosphotransferase (rxn00225_c0), EC 2.7.2.1
   ATP + Acetate ⇌ ADP + Acetylphosphate  (cytosol)
   Genes: APHY01000035_1_39

2. 2-phospho-D-glycerate hydro-lyase (phosphoenolpyruvate-forming) (rxn00459_c0), EC 4.2.1.11
   2-Phospho-D-glycerate ⇌ H2O + Phosphoenolpyruvate  (cytosol)
   Genes: APHY01000087_1_1

3. ATP:pyruvate 2-O-phosphotransferase (rxn00148_c0), EC 2.7.1.40
   H+ + ADP + Phosphoenolpyruvate → Pyruvate + ATP  (cytosol)
   Genes: APHY01000019_1_31 or APHY01000085_1_3

4. (S)-Lactate:NAD+ oxidoreductase (rxn00499_c0), EC 1.1.1.27
   L-Lactate + NAD ⇌ Pyruvate + H+ + NADH  (cytosol)
   Genes: APHY01000008_1_23 or APHY01000061_1_10

5. GTP:pyruvate 2-O-phosphotransferase (rxn00304_c0), EC 2.7.1.40
   H+ + Phosphoenolpyruvate + GDP → Pyruvate + GTP  (cytosol)
   Genes: APHY01000019_1_31 or APHY01000085_1_3

6. CTP:pyruvate 2-O-phosphotransferase (rxn00411_c0), EC 2.7.1.40
   H+ + Phosphoenolpyruvate + CDP → Pyruvate + CTP  (cytosol)
   Genes: APHY01000019_1_31 or APHY01000085_1_3

7. UTP:pyruvate 2-O-phosphotransferase (rxn00460_c0), EC 2.7.1.40
   H+ + UDP + Phosphoenolpyruvate → Pyruvate + UTP  (cytosol)
   Genes: APHY01000019_1_31 or APHY01000085_1_3

8. ITP:pyruvate 2-O-phosphotransferase (rxn00517_c0), EC 2.7.1.40
   H+ + Phosphoenolpyruvate + IDP → Pyruvate + ITP  (cytosol)
   Genes: APHY01000019_1_31 or APHY01000085_1_3

9. dATP:pyruvate 2-O-phosphotransferase (rxn00840_c0), EC 2.7.1.40
   H+ + Phosphoenolpyruvate + dADP → Pyruvate + dATP  (cytosol)
   Genes: APHY01000019_1_31 or APHY01000085_1_3

10. dGTP:pyruvate 2-O-phosphotransferase (rxn01354_c0), EC 2.7.1.40
   H+ + Phosphoenolpyruvate + dGDP → Pyruvate + dGTP  (cytosol)
   Genes: APHY01000019_1_31 or APHY01000085_1_3

11. NTP:pyruvate O2-phosphotransferase (rxn01667_c0), EC 2.7.1.40
   H+ + Phosphoenolpyruvate + NDP → Pyruvate + NTP  (cytosol)
   Genes: APHY01000019_1_31 or APHY01000085_1_3

12. D-glucose-6-phosphate aldose-ketose-isomerase (rxn00558_c0), EC 5.3.1.9
   D-glucose-6-phosphate ⇌ D-fructose-6-phosphate  (cytosol)
   Genes: APHY01000009_1_47 or APHY01000084_1_6

13. D-Fructose 6-phosphate:D-glyceraldehyde-3-phosphate glycolaldehyde transferase (rxn00785_c0), EC 2.2.1.1
   D-fructose-6-phosphate + Glyceraldehyde3-phosphate ⇌ D-Xylulose5-phosphate + D-Erythrose4-phosphate  (cytosol)
   Genes: APHY01000002_1_17

14. D-Ribulose-5-phosphate 3-epimerase (rxn01116_c0), EC 5.1.3.1
   D-Ribulose5-phosphate ⇌ D-Xylulose5-phosphate  (cytosol)
   Genes: APHY01000070_1_2

15. Sedoheptulose-7-phosphate:D-glyceraldehyde-3-phosphate glycolaldehyde transferase (rxn01200_c0), EC 2.2.1.1
   Glyceraldehyde3-phosphate + Sedoheptulose7-phosphate ⇌ ribose-5-phosphate + D-Xylulose5-phosphate  (cytosol)
   Genes: APHY01000002_1_17

16. sedoheptulose-7-phosphate:D-glyceraldehyde-3-phosphate glycolaldehydetransferase (rxn04443_c0), EC 2.2.1.1
   ribose-5-phosphate + Aminofructose 6-phosphate ⇌ Sedoheptulose7-phosphate + Iminoerythrose 4-phosphate  (cytosol)
   Genes: APHY01000002_1_17

17. D-Sedoheptulose-7-phosphate:thiamin diphosphate glycolaldehydetransferase (rxn04678_c0), EC 2.2.1.1
   TPP + Sedoheptulose7-phosphate ⇌ ribose-5-phosphate + 2-(1,2-Dihydroxyethyl)-TPP  (cytosol)
   Genes: APHY01000002_1_17

18. D-xylulose-5-phosphate:thiamin diphosphate glycolaldehydetransferase (rxn04676_c0), EC 2.2.1.1
   TPP + D-Xylulose5-phosphate ⇌ Glyceraldehyde3-phosphate + 2-(1,2-Dihydroxyethyl)-TPP  (cytosol)
   Genes: APHY01000002_1_17

19. D-Glyceraldehyde-3-phosphate:NAD+ oxidoreductase(phosphorylating) (rxn00781_c0), EC 1.2.1.12
   Phosphate + NAD + Glyceraldehyde3-phosphate ⇌ H+ + NADH + 1,3-Bisphospho-D-glycerate  (cytosol)
   Genes: APHY01000047_1_18

20. ATP:3-phospho-D-glycerate 1-phosphotransferase (rxn01100_c0), EC 2.7.2.3
   ATP + 3-Phosphoglycerate ⇌ ADP + 1,3-Bisphospho-D-glycerate  (cytosol)
   Genes: APHY01000047_1_22

21. Sedoheptulose-7-phosphate:D-glyceraldehyde-3-phosphate glycolaldehyde transferase (rxn15228_c0), EC 2.2.1.1
   Glyceraldehyde3-phosphate + Sedoheptulose7-phosphate ⇌ D-Xylulose5-phosphate + alpha-D-Ribose 5-phosphate  (cytosol)
   Genes: APHY01000002_1_17

22. beta-D-Fructose 6-phosphate:D-glyceraldehyde-3-phosphate glycolaldehyde transferase (rxn15271_c0), EC 2.2.1.1
   Glyceraldehyde3-phosphate + 6-O-phosphonato-beta-D-fructofuranose ⇌ D-Xylulose5-phosphate + D-Erythrose4-phosphate  (cytosol)
   Genes: APHY01000002_1_17

23. sedoheptulose-7-phosphate:D-glyceraldehyde-3-phosphate glycolaldehydetransferase (rxn15630_c0), EC 2.2.1.1
   Aminofructose 6-phosphate + alpha-D-Ribose 5-phosphate ⇌ Sedoheptulose7-phosphate + Iminoerythrose 4-phosphate  (cytosol)
   Genes: APHY01000002_1_17

24. D-Sedoheptulose-7-phosphate:thiamin diphosphate glycolaldehydetransferase (rxn15640_c0), EC 2.2.1.1
   TPP + Sedoheptulose7-phosphate ⇌ 2-(1,2-Dihydroxyethyl)-TPP + alpha-D-Ribose 5-phosphate  (cytosol)
   Genes: APHY01000002_1_17

25. beta-D-Glucose 6-phosphate ketol-isomerase (rxn02380_c0), EC 5.3.1.9
   beta-D-Glucose 6-phosphate ⇌ D-fructose-6-phosphate  (cytosol)
   Genes: APHY01000009_1_47 or APHY01000084_1_6

26. ATP:propanoate phosphotransferase (rxn00985_c0), EC 2.7.2.15, 2.7.2.1
   ATP + Propionate ⇌ ADP + Propionyl phosphate  (cytosol)
   Genes: APHY01000035_1_39

27. 2-Phospho-D-glycerate 2,3-phosphomutase (rxn01106_c0), EC 5.4.2.12
   2-Phospho-D-glycerate ⇌ 3-Phosphoglycerate  (cytosol)
   Genes: APHY01000047_1_19

28. alpha-D-Glucose 6-phosphate ketol-isomerase (rxn01977_c0), EC 5.3.1.9
   D-glucose-6-phosphate ⇌ beta-D-Glucose 6-phosphate  (cytosol)
   Genes: APHY01000009_1_47 or APHY01000084_1_6

29. 3-Mercaptolactate:NAD+ oxidoreductase (rxn02228_c0), EC 1.1.1.27
   NAD + 3-Mercaptolactate ⇌ H+ + NADH + Mercaptopyruvate  (cytosol)
   Genes: APHY01000008_1_23 or APHY01000061_1_10

30. 3-Phospho-D-erythronate hydro-lyase (rxn02936_c0), EC 4.2.1.11
   3-Phospho-D-erythronate ⇌ H2O + Phosphoenol-4-deoxy-3-tetrulosonate  (cytosol)
   Genes: APHY01000087_1_1

31. alpha-D-Glucose 6-phosphate ketol-isomerase (rxn15364_c0), EC 5.3.1.9
   6-O-phosphonato-alpha-D-glucopyranose ⇌ 6-O-phosphonato-beta-D-fructofuranose  (cytosol)
   Genes: APHY01000009_1_47 or APHY01000084_1_6

32. Ribulose Phosphate 3 Epimerase (rxn33862_c0), EC 5.1.3.1
   L-ribulose-5-phosphate ⇌ L-Xylulose 5-phosphate  (cytosol)
   Genes: APHY01000070_1_2